Others in Escherichia coli O111 H8 str CFSAN001632
Subsystem of AGORA2 Escherichia coli O111 H8 str CFSAN001632, a genome-scale metabolic model of Escherichia coli O111 H8 str CFSAN001632, version 2.01. It holds 4 reactions and 4 genes.

- L-Carnitinyl-CoA ⇌ crotonobetainyl-CoA + H2O in the cytosol. Carnityl-CoA dehydratse (EC 4.2.1.149), encoded by CFSAN001632_RS00920.
- 2,3-Dihydroxybenzoate + ATP + H+ → (2,3-Dihydroxybenzoyl)adenylate + Diphosphate in the cytosol. 2,3-dihydroxybenzoate adenylate synthase (EC 2.7.7.58), encoded by CFSAN001632_RS23155.
- NADP+ + Protein dithiol ⇌ H+ + NADPH + Protein disulfide in the cytosol. NADPH protein-disulfide oxidoreductase, encoded by CFSAN001632_RS13935.
- H2O + Peptide-L-methionine + Oxidized thioredoxin ⇌ Peptide-L-methionine (R)-S-oxide + Reduced thioredoxin in the cytosol. Peptide-methionine thioredoxin-disulfide S-oxidoreductase, encoded by CFSAN001632_RS09980.

Genes: CFSAN001632_RS00920, CFSAN001632_RS23155, CFSAN001632_RS13935, CFSAN001632_RS09980